Mergem of iBsu1103v2 translated to bigg (mergem v1.1.0) (felipeg210303/Bacillus_GEMs_Paper): Pyruvate metabolism
Organism: an organism or community that the file does not name
9 reactions and 15 genes.
The model file names no subsystems; reactions are grouped by the subsystem or pathway that their identifiers have in BiGG, VMH, KEGG or MetaCyc, so a group may be only a fragment of its pathway.

- NAD_C21H26N7O14P2 + Dihydrolipoamide_C8H17NOS2 <=> NADH_C21H27N7O14P2 + H+_H + Lipoamide_C8H15NOS2 in the cytosol. DihydrolipoamideNAD+ oxidoreductase (EC 1.8.1.4), encoded by peg.1463 or peg.2410.
- H2O_H2O + NAD_C21H26N7O14P2 + L-Lactaldehyde_C3H6O2 <=> NADH_C21H27N7O14P2 + 2 H+_H + L-Lactate_C3H5O3 in the cytosol. (S)-lactaldehydeNAD+ oxidoreductase (EC 1.2.1.22), encoded by peg.3125.
- NAD_C21H26N7O14P2 + L-Lactate_C3H5O3 <=> NADH_C21H27N7O14P2 + Pyruvate_C3H3O3 + H+_H in the cytosol. (S)-LactateNAD+ oxidoreductase (EC 1.1.1.27), encoded by peg.306.
- ATP_C10H13N5O13P3 + Acetate_C2H3O2 + H+_H <=> ADP_C10H13N5O10P2 + Acetylphosphate_C2H4O5P in the cytosol. ATPacetate phosphotransferase (EC 2.7.2.15), encoded by peg.2950.
- Phosphate_HO4P + Acetyl-CoA_C23H35N7O17P3S + H+_H <=> CoA_C21H33N7O16P3S + Acetylphosphate_C2H4O5P in the cytosol. Acetyl-CoAorthophosphate acetyltransferase (EC 2.3.1.8), encoded by peg.3772.
- ATP_C10H13N5O13P3 + CoA_C21H33N7O16P3S + Acetate_C2H3O2 + H+_H => PPi_H2O7P2 + AMP_C10H13N5O7P + Acetyl-CoA_C23H35N7O17P3S in the cytosol. AcetateCoA ligase (AMP-forming) (EC 6.2.1.1), encoded by peg.2959 or peg.2971.
- O2_O2 + Phosphate_HO4P + Pyruvate_C3H3O3 + 2 H+_H => CO2_CO2 + H2O2_H2O2 + Acetylphosphate_C2H4O5P in the cytosol. Pyruvateoxygen 2-oxidoreductase (phosphorylating) (EC 1.2.3.3), encoded by peg.434.
- Pyruvate_C3H3O3 + TPP_C12H17N4O7P2S + H+_H => CO2_CO2 + 2-Hydroxyethyl-ThPP_C14H21N4O8P2S in the cytosol. pyruvatethiamin diphosphate acetaldehydetransferase (EC 1.2.4.1), encoded by (peg.1460 and peg.1461) or (peg.2833 and peg.2834) or peg.3608.
- L-Lactate_C3H5O3 <=> Formate_CHO2 + Acetaldehyde_C2H4O in the cytosol. (S)-Lactate acetaldehyde-lyase (EC 4.1.2.36), encoded by GROWMATCH.